One subsystem of AGORA2 Helicobacter pylori Hp H 34, a genome-scale metabolic model of Helicobacter pylori Hp H 34, version 2.01: 3 reactions and 3 genes.
Reactions are grouped by the subsystem they have in other AGORA2 strains.

1. CMP-N-acetylneuraminate:alpha-N-acetylneuraminyl-2,3-beta-D-galactoside alpha-2,8-N-acetylneuraminyltransferase
   CMP-N-acetyl-beta-neuraminate(2-) + alpha-N-acetylneuraminosyl-(2->3)-beta-D-galactosyl-(1->4)-beta-D-glucosylceramide(1-) <=> CMP + GD3 + proton  (cytoplasm)
   Genes: AYS24_RS06430

2. CMP-N-acetylneuraminate:alpha-N-acetylneuraminyl-2,3-beta-D-galactoside alpha-2,8-N-acetylneuraminyltransferase
   alpha-N-Acetylneuraminyl-2,3-beta-D-galactosyl-R + CMP-N-acetyl-beta-neuraminate(2-) <=> alpha-N-Acetylneuraminyl-2,8-alpha-N-acetylneuraminyl-2,3-beta-D- galactosyl-R + CMP + proton  (cytoplasm)
   Genes: AYS24_RS06430

3. UDP-alpha-D-galactose:D-galactosyl-(1->4)-beta-D-glucosyl-R 3-beta-galactosyltransferase
   D-Galactosyl-1,4-beta-D-glucosyl-R + UDP-D-galactose(2-) <=> D-Galactosyl-1,3-beta-D-galactosyl-1,4-beta-D-glucosyl-R + proton + UDP  (cytoplasm)
   Genes: AYS24_RS06120 or WP_001142274.1

Genes: AYS24_RS06430, AYS24_RS06120, WP_001142274.1

Subsystem: N-glycan degradation